One subsystem of Bacillota_E_sp_3 (MetabioinfomicsLab/Sanguineti_2025_code), a genome-scale metabolic model of an organism or community that the file does not name: 4 reactions and 2 genes.

1. ATP phosphohydrolase (protein-secreting), EC 3.6.3.3
   H2O + ATP → ADP + Phosphate + H+  (cytosol)
   Genes: mca_mca_bin_173119_contig_53402_1796_51 or mca_mca_bin_173119_contig_95932_2200_1274
   KEGG R00086; MetaNetX MNXR96131

2. Teichoic acid (unsubstituted) export, EC 3.6.3.40, 7.5.2.4
   Prenol-45n teichoic acid + Peptidoglycan polymer (n-1 subunits) ⇌ H+ + Undecaprenylphosphate + glycerol teichoic acid (n=45), linked, unsubstituted  (cytosol)
   Genes: mca_mca_bin_173119_contig_95932_2200_1274

3. Teichoic acid (glucose substituted) export, EC 3.6.3.40, 7.5.2.4
   Peptidoglycan polymer (n-1 subunits) + Prenol-45n teichoic acid-glucose substituted ⇌ H+ + Undecaprenylphosphate + glycerol teichoic acid (n=45), linked, glucose substituted  (cytosol)
   Genes: mca_mca_bin_173119_contig_95932_2200_1274

4. Teichoic acid (D-alanine substituted) export, EC 3.6.3.40, 7.5.2.4
   Peptidoglycan polymer (n-1 subunits) + Prenol-45n teichoic acid-alanine substituted ⇌ H+ + Undecaprenylphosphate + glycerol teichoic acid (n=45), linked, D-ala substituted  (cytosol)
   Genes: mca_mca_bin_173119_contig_95932_2200_1274

Genes: mca_mca_bin_173119_contig_53402_1796_51, mca_mca_bin_173119_contig_95932_2200_1274

Subsystem: seed.pwy172